One subsystem of Pseudomonas_SEED_model (davidarturolr/BCOM4102), a genome-scale metabolic model of an organism or community that the file does not name: 7 reactions and 5 genes.
The model file names no subsystems; reactions are grouped by the subsystem or pathway that their identifiers have in BiGG, VMH, KEGG or MetaCyc, so a group may be only a fragment of its pathway.

1. UDP N acetylmuramoyl L alanyl D glutamate L lysine gamma ligase ADP forming, EC 6.3.2.7
   ATP + L-Lysine + UDP-N-acetylmuramoyl-L-alanyl-D-glutamate <=> ADP + Phosphate + H+ + UDP-N-acetylmuramoyl-L-alanyl-D-glutamyl-L-lysine  (cytosol_0)
   Genes: fig|6666666.757260.peg.5287

2. Undecaprenyl-diphosphate phosphohydrolase, EC 3.6.1.27
   H2O + Bactoprenyl diphosphate => Phosphate + 2 H+ + Undecaprenylphosphate  (cytosol_0)
   Genes: fig|6666666.757260.peg.2431

3. UDPMurAcoyl L Ala D gamma Glu L Lys D Ala D Ala undecaprenyl phosphate phospho N acetylmuramoyl pentapeptide transferase, EC 2.7.8.13
   Undecaprenylphosphate + UDPMurAc(oyl-L-Ala-D-gamma-Glu-L-Lys-D-Ala-D-Ala) <=> UMP + MurAc(oyl-L-Ala-D-gamma-Glu-L-Lys-D-Ala-D-Ala)-diphospho- undecaprenol  (cytosol_0)
   Genes: fig|6666666.757260.peg.4390

4. UDP N acetylmuramoyl L alanyl gamma D glutamyl meso 2 6 diaminopimeloyl D alanyl D alanine undecaprenyl phosphate phospho N acetylmuramoyl pentapeptide transferase, EC 2.7.8.13
   Undecaprenylphosphate + UDP-N-acetylmuramoyl-L-alanyl-D-glutamyl-6-carboxy-L-lysyl-D-alanyl- D-alanine <=> UMP + Undecaprenyl-diphospho-N-acetylmuramoyl-L-alanyl-D-glutamyl-meso-2-6-diaminopimeloyl-D-alanyl-D-alanine  (cytosol_0)
   Genes: fig|6666666.757260.peg.4390

5. UDP N acetyl D glucosamine undecaprenyl diphospho N acetylmuramoyl L alanyl gamma D glutamyl meso 2 6 diaminopimeloyl D alanyl D alanine 4 beta N acetylglucosaminlytransferase, EC 2.4.1.227
   UDP-N-acetylglucosamine + Undecaprenyl-diphospho-N-acetylmuramoyl-L-alanyl-D-glutamyl-meso-2-6-diaminopimeloyl-D-alanyl-D-alanine <=> UDP + Undecaprenyl-diphospho-N-acetylmuramoyl--N-acetylglucosamine-L-ala-D-glu-meso-2-6-diaminopimeloyl-D-ala-D-ala  (cytosol_0)
   Genes: fig|6666666.757260.peg.4387

6. UDP N acetyl D glucosamine N acetyl alpha D muramyloyl L Ala gamma D Glu L Lys D Ala D Ala diphosphoundecaprenol 4 beta N acetylglucosaminlytransferase, EC 2.4.1.227
   UDP-N-acetylglucosamine + MurAc(oyl-L-Ala-D-gamma-Glu-L-Lys-D-Ala-D-Ala)-diphospho- undecaprenol <=> UDP + Undecaprenyl-diphospho-N-acetylmuramoyl-(N-acetylglucosamine)-L-alanyl-gamma-D-glutamyl-L-lysyl-D-alanyl-D-alanine  (cytosol_0)
   Genes: fig|6666666.757260.peg.4387

7. Undecaprenyl diphospho N acetylmuramoyl N acetylglucosamine L alanyl gamma D glutamyl L lysyl D alanyl D alanine ammonia ligase ADP forming, EC 6.3.5.-
   ATP + NH3 + Undecaprenyl-diphospho-N-acetylmuramoyl-(N-acetylglucosamine)-L-alanyl-gamma-D-glutamyl-L-lysyl-D-alanyl-D-alanine => ADP + Phosphate + H+ + Undecaprenyl-diphospho-N-acetylmuramoyl-(N-acetylglucosamine)-L-alanyl-D-isoglutaminyl-L-lysyl-D-alanyl-D-alanine  (cytosol_0)
   Genes: fig|6666666.757260.peg.5957

Genes: fig|6666666.757260.peg.4387, fig|6666666.757260.peg.4390, fig|6666666.757260.peg.5287, fig|6666666.757260.peg.5957, fig|6666666.757260.peg.2431

Subsystem: Peptidoglycan biosynthesis